One subsystem of 1950444.0 (lanl/friendlyNets), a genome-scale metabolic model of Bacteroidales bacterium UBA2295: 11 reactions and 9 genes.
The model file names no subsystems; reactions are grouped by the subsystem or pathway that their identifiers have in BiGG, VMH, KEGG or MetaCyc, so a group may be only a fragment of its pathway.

1. Nicotinamide ribonucleotide phosphohydrolase, EC 3.1.3.5
   H2O + Nicotinamide ribonucleotide → N-Ribosylnicotinamide + Phosphate  (cytosol)
   Genes: MDA3823972.1

2. N-Ribosylnicotinamide:orthophosphate ribosyltransferase, EC 2.4.2.1
   Phosphate + N-Ribosylnicotinamide ⇌ Nicotinamide + H+ + Ribose 1-phosphate  (cytosol)
   Genes: MDA3821671.1

3. Nicotinate D-ribonucleoside:orthophosphate ribosyltransferase, EC 2.4.2.1
   Phosphate + Nicotinate D-ribonucleoside ⇌ Niacin + H+ + Ribose 1-phosphate  (cytosol)
   Genes: MDA3821671.1

4. Nicotinamide-D-ribonucleotide amidohydrolase, EC 3.5.1.42
   H2O + Nicotinamide ribonucleotide ⇌ NH3 + Nicotinate ribonucleotide  (cytosol)
   Genes: MDA3821730.1

5. Nicotinate D-ribonucleotide phosphohydrolase, EC 3.1.3.5
   Nicotinate ribonucleotide + H2O → Nicotinate D-ribonucleoside + Phosphate  (cytosol)
   Genes: MDA3823972.1 or MDA3823468.1

6. ATP:beta-D-ribosylnicotinate 5-phosphotransferase, EC 2.7.1.173, 2.7.1.22
   ATP + Nicotinate D-ribonucleoside → ADP + H+ + Nicotinate ribonucleotide  (cytosol)

7. Nicotinate-nucleotide:pyrophosphate phosphoribosyltransferase (carboxylating), EC 2.4.2.19
   Quinolinate + H+ + PRPP → CO2 + PPi + Nicotinate ribonucleotide  (cytosol)
   Genes: MDA3821859.1

8. ATP:NAD+ 2'-phosphotransferase, EC 2.7.1.23
   ATP + NAD → NADP + ADP + H+  (cytosol)
   Genes: MDA3822963.1

9. L-aspartate:oxygen oxidoreductase, EC 1.4.3.16
   O2 + L-Aspartate → Iminoaspartate + H2O2 + H+  (cytosol)
   Genes: MDA3821630.1

10. deamido-NAD+:ammonia ligase (AMP-forming), EC 6.3.1.5, 6.3.5.1
   Deamido-NAD + ATP + NH3 → NAD + PPi + AMP + 2 H+  (cytosol)
   Genes: MDA3822025.1 or MDA3822547.1

11. ATP:nicotinamide-nucleotide adenylyltransferase, EC 2.7.7.1, 2.7.7.18
   ATP + Nicotinamide ribonucleotide → NAD + PPi  (cytosol)

Subsystem: Nicotinate and nicotinamide metabolism